De Novo Triacylglycerol Biosynthesis TG(15:0/18:0/22:1(13Z)) (SMP0073587, PW074603)

Organism: Bos taurus
Category: Metabolite Pathway / Metabolic
Propagated by homology from SMP0017012

Description
A triglyceride (TG, triacylglycerol, TAG, or triacylglyceride) is an ester derived from glycerol and three fatty acids. Triglycerides are the main constituents of body fat in humans and other animals, as well as vegetable fat. They are also present in the blood to enable the bidirectional transference of adipose fat and blood glucose from the liver, and are a major component of human skin oils (Wikipedia). De novo biosynthesis of triglycerides is also known as the phosphatidic acid pathway, and it is mainly associated with the liver and adipose tissue. All membrane-localized enzymes are coloured dark green in the image. First, dihydroxyacetone phosphate (or glycerone phosphate) from glycolysis is used by the cytosolic enzyme glycerol-3-phosphate dehydrogenase [NAD(+)] to synthesize sn-glycerol 3-phosphate. Second, the mitochondrial outer membrane enzyme glycerol-3-phosphate acyltransferase esterifies an acyl-group to the sn-1 position of sn-glycerol 3-phosphate to form 1-acyl-sn-glycerol 3-phosphate (lysophosphatidic acid or LPA). The next three steps are localized to the endoplasmic reticulum membrane. The enzyme 1-acyl-sn-glycerol-3-phosphate acyltransferase converts LPA into phosphatidic acid (1,2-diacyl-sn-glycerol 3-phosphate) by esterifying an acyl-group to the sn-2 position of the glycerol backbone. Next, magnesium-dependent phosphatidate phosphatase catalyzes the conversion of phosphatidic acid into diacylglycerol. Last, the enzyme diacylglycerol O-acyltransferase synthesizes triacylglycerol from diacylglycerol and a fatty acyl-CoA.

Reactions and transport
1. NADH + Dihydroxyacetone phosphate + Hydrogen Ion => NAD + Glycerol 3-phosphate; catalyst: Glycerol-3-phosphate dehydrogenase [NAD(+)], cytoplasmic (GPD1)
2. Pentadecanoyl-CoA + Glycerol 3-phosphate => Coenzyme A + LPA(15:0/0:0); catalyst: Dihydroxyacetone phosphate acyltransferase (GNPAT)
3. Transport: LPA(15:0/0:0) [Mitochondrial Outer Membrane] => LPA(15:0/0:0) [Endoplasmic Reticulum Membrane]
4. Stearoyl-CoA + LPA(15:0/0:0) => Coenzyme A + PA(15:0/18:0); catalyst: 1-acyl-sn-glycerol-3-phosphate acyltransferase alpha (AGPAT1)
5. PA(15:0/18:0) + Water => DG(15:0/18:0/0:0) + Phosphate; catalyst: Lipin 1 (LPIN1)
6. DG(15:0/18:0/0:0) + Erucoyl-CoA => Coenzyme A + TG(15:0/18:0/22:1(13Z)); catalyst: Diacylglycerol O-acyltransferase 1 (DGAT1)

Linked pathways
Glycolysis via Dihydroxyacetone phosphate

Proteins
Glycerol-3-phosphate dehydrogenase [NAD(+)], cytoplasmic (GPD1, Q5EA88); Dihydroxyacetone phosphate acyltransferase (GNPAT, A4IF87); Lipin 1 (LPIN1, E1BPE8); Diacylglycerol O-acyltransferase 1 (DGAT1, Q8MK44); 1-acyl-sn-glycerol-3-phosphate acyltransferase alpha (AGPAT1, Q95JH2)

Metabolites
Coenzyme A; DG(15:0/18:0/0:0); Dihydroxyacetone phosphate; Erucoyl-CoA; Glycerol 3-phosphate; Hydrogen Ion; LPA(15:0/0:0); NAD; NADH; PA(15:0/18:0); Pentadecanoyl-CoA; Phosphate; Stearoyl-CoA; TG(15:0/18:0/22:1(13Z)); Water

References
PMID 8944226, PMID 16305752, PMID 11860120, PMID 19393038, PMID 11827942, PMID 12077321